One subsystem of AGORA2 Bacteroides fragilis YCH46, a genome-scale metabolic model of Bacteroides fragilis YCH46, version 2.01: 30 reactions and 20 genes.

reaction | equation | compartment | EC | gene rule | PMID
Cobinamide adenyltransferase | ATP + Cobinamide + H+ <=> Adenosyl cobinamide + triphosphate(5-) | cytosol | 2.5.1.17 | 6666666.58861.peg.4419 or 6666666.58861.peg.2579 | -
Adenosyl cobinamide kinase | Adenosyl cobinamide + ATP => Adenosyl cobinamide phosphate + ADP + H+ | cytosol | 2.7.1.156 | 6666666.58861.peg.2562 | -
Adenosyl cobinamide phosphate guanyltransferase | Adenosyl cobinamide phosphate + GTP + H+ => Adenosine-GDP-cobinamide + Diphosphate | cytosol | 2.7.1.156 | 295405.11.2393_35.peg | -
Adenosylcobalamin 5-phosphate synthase | Adenosine-GDP-cobinamide + N1-(alpha-D-ribosyl)-5,6-dimethylbenzimidazole => Adenosylcobalamin + GMP + H+ | cytosol | 3.1.3.73 | 295405.11.2395_37.peg | -
cob(I)alamin adenosyltransferase | ATP + Cob(I)alamin + H+ <=> Adenosylcobalamin + triphosphate(5-) | cytosol | 2.5.1.17 | 6666666.58861.peg.4419 or 6666666.58861.peg.2579 | -
Adenosyl cobinamide kinase (GTP) | Adenosyl cobinamide + GTP => Adenosyl cobinamide phosphate + GDP + H+ | cytosol | 2.7.1.156 | 6666666.58861.peg.2562 | -
precorrin-3B C17-methyltransferase | S-Adenosyl-L-methionine + cobalt-precorrin 3 => S-Adenosyl-L-homocysteine + cobalt-precorrin 4 | cytosol | 2.1.1.131 | 295405.11.2422_9_24.peg or 295405.11.2424_9.peg | -
precorrin-5 C1-methyltransferase | S-Adenosyl-L-methionine + cobalt-precorrin 5 + H2O => Acetaldehyde + S-Adenosyl-L-homocysteine + cobalt-precorrin 6 + H+ | cytosol | 2.1.1.- | 6666666.58861.peg.2596 | -
precorrin-6A reductase | cobalt-precorrin 6 + H+ + NADPH => cobalt-dihydro-precorrin 6 + NADP+ | cytosol | 1.3.1.54 | 295405.11.2425_15_13.peg | -
precorrin-6Y C5,15-methyltransferase (decarboxylating) | 2 S-Adenosyl-L-methionine + cobalt-dihydro-precorrin 6 => 2 S-Adenosyl-L-homocysteine + CO2 + cobalt-precorrin 8 + H+ | cytosol | 2.1.1.132 | 295405.11.2423_21_17.peg | -
precorrin-8X methylmutase | cobalt-precorrin 8 <=> Cobyrinate | cytosol | 5.4.1.2 | 295405.11.2422_9_24.peg | -
Cob(II)yrinate a,c-diamide synthase (glutamine-hydrolysing) | 2 ATP + Cobyrinate + 2 L-glutamine + H2O => 2 ADP + Cob(II)yrinate a,c diamide + 2 L-glutamate + H+ + Diphosphate | cytosol | 6.3.1.- | 295405.11.2409_27.peg | -
Precorrin-5 C1-methyltransferase, step 2 | S-Adenosyl-L-methionine + Cobalt-precorrin-5b => S-Adenosyl-L-homocysteine + cobalt-precorrin 6 | cytosol | - | 295405.11.2425_15_13.peg | -
Oxygen Independent coproporphyrinogen-III oxidase | 2 S-Adenosyl-L-methionine + Coproporphyrinogen III => 2 CO2 + 2 5-Deoxyadenosine + 2 L-methionine + Protoporphyrinogen IX | cytosol | 1.3.99.22 | 6666666.58861.peg.1980 | -
cob(I)yrinic acid a,c-diamide adenosyltransferase | ATP + Cob(I)yrinate a,c diamide + H+ => Adenosyl cobyrinate diamide + triphosphate(5-) | cytosol | 2.5.1.17 | 295405.11.2408_31.peg or 295405.11.4123_31.peg | -
adenosylcobyric acid synthase (glutamine-hydrolysing) | Adenosyl cobyrinate diamide + 4 ATP + 4 L-glutamine + 4 H2O => adenosyl-cobyric acid + 4 ADP + 4 L-glutamate + 4 H+ + 4 phosphate | cytosol | 6.3.5.10 | 295405.11.2396.peg | -
adenosylcobinamide-phosphate synthase | adenosyl-cobyric acid + D-1-Aminopropan-2-ol O-phosphate + ATP => Adenosyl cobinamide phosphate + ADP + H+ + phosphate | cytosol | 6.3.1.10 | 295405.11.2397_33.peg | -
precorrin-3B C17-methyltransferase | S-Adenosyl-L-methionine + Precorrin 3B => S-Adenosyl-L-homocysteine + 3 H+ + Precorrin 4 | cytosol | 2.1.1.131 | 295405.11.2422_9_24.peg or 295405.11.2424_9.peg | -
precorrin-4 C11-methyltransferase | S-Adenosyl-L-methionine + Precorrin 4 => S-Adenosyl-L-homocysteine + H+ + Precorrin 5 | cytosol | 2.1.1.133 | 295405.11.2424_9.peg | -
precorrin-6A reductase | H+ + NADPH + Precorrin 6A => NADP+ + Precorrin 6B | cytosol | 1.3.1.54 | 295405.11.2425_15_13.peg | -
precorrin-6Y C5,15-methyltransferase (decarboxylating) | 2 S-Adenosyl-L-methionine + Precorrin 6B => 2 S-Adenosyl-L-homocysteine + CO2 + 2 H+ + Precorrin 8 | cytosol | 2.1.1.132 | 295405.11.2423_21_17.peg | -
precorrin-8X methylmutase | H+ + Precorrin 8 => Hydrogenobyrinate | cytosol | 5.4.1.2 | 295405.11.2422_9_24.peg | -
Hydrogenobyrinate  <=> Hydrogenobyrinate a,c diamide | 2 ATP + 2 L-glutamine + H2O + Hydrogenobyrinate => 2 ADP + 2 L-glutamate + H+ + Hydrogenobyrinate a,c diamide + Diphosphate | cytosol | 6.3.5.9, 6.3.5.11 | 295405.11.2409_27.peg | -
alpha-ribazole 5-phosphate phosphatase | N1-(5-Phospho-alpha-D-ribosyl)-5,6-dimethylbenzimidazole + H2O => phosphate + N1-(alpha-D-ribosyl)-5,6-dimethylbenzimidazole | cytosol | 3.1.3.- | 6666666.58861.peg.2565 | -
threonine-phosphate decarboxylase | H+ + L-Threonine O-3-phosphate => D-1-Aminopropan-2-ol O-phosphate + CO2 | cytosol | 4.1.1.81 | 295405.11.2398.peg | -
uroporphyrinogen methyltransferase | 2 S-Adenosyl-L-methionine + Uroporphyrinogen III => 2 S-Adenosyl-L-homocysteine + dihydrosirohydrochlorin + H+ | cytosol | 2.1.1.107 | - | -
precorrin-2 C20-methyltransferase | S-Adenosyl-L-methionine + dihydrosirohydrochlorin => S-Adenosyl-L-homocysteine + H+ + Precorrin 3 A | cytosol | 2.1.1.130 | 295405.11.2128.peg | -
sirohydrochlorin dehydrogenase (NAD) | dihydrosirohydrochlorin + NAD+ => H+ + NADH + sirohydrochlorin | cytosol | 1.3.1.76, 2.1.1.107 | - | -
sirohydrochlorin cobaltochelatase, irreversible | Co2+ + sirohydrochlorin => cobalt-precorrin 2 + H+ | cytosol | 4.99.1.3 | 295405.11.2415_3.peg | -
sirohydrochlorin ferrochelatase | Fe2+ + sirohydrochlorin => 3 H+ + Siroheme | cytosol | 2.1.1.107, 1.3.1.76, 4.99.1.4 | - | -

Subsystem: Vitamin B12 metabolism